4-deoxy-L-threo-hex-4-enopyranuronate degradation in Oribacterium sp. P6A1
Subsystem of Oribacterium_sp._P6A1_[OrispP6A1_FD]-draft (thh32/MiMiC2), a genome-scale metabolic model of Oribacterium sp. P6A1. It holds 3 reactions and 2 genes.

1. 5-Dehydro-4-deoxy-D-glucuronate ketol-isomerase, EC 5.3.1.17
   5-Dehydro-4-deoxy-D-glucuronate <-> 2,5-Diketo-3-deoxy-D-gluconate  (cytosol)
   Genes: scaffold00022_18955_19764
   KEGG R04383; MetaNetX MNXR108856

2. 4-deoxy-L-threo-5-hexulose uronate isomerase, EC 5.3.1.17
   5-keto-4-deoxyuronate <-> 2,5-diketo-3-deoxygluconate  (cytosol)
   Genes: scaffold00022_18955_19764

3. D-4-Hydroxy-2-oxoglutarate glyoxylate-lyase, EC 4.1.1.112, 4.1.1.3, 7.2.4.2
   (2R)-2-hydroxy-4-oxopentanedioate <-> Glyoxalate + Pyruvate  (cytosol)
   Genes: scaffold00013_69639_71045

Genes: scaffold00022_18955_19764, scaffold00013_69639_71045